Veillonella sp. 3_1_44 (cgj-tang/MAMBO_MCMC_run): Exchange and demand reactions
Organism: Veillonella sp.
112 reactions.

Boundary reactions, extracellular, both ways: 4-hydroxybenzoate; acetate; Adenosylcobalamin; D-alanine; L-alanine; L-asparagine; L-aspartate(1-); Biotin; calcium(2+); Cob(I)alamin; L-cysteinylglycine; Choline; Citrate; Chloride; Co2+; Cu2+; L-cysteine; 2-deoxy-D-ribose; Fe2+; Fe3+; Formate; D-Fructose; Fumarate; L-glutamine; L-glutamate(1-); Glycine; Glycerol 3-phosphate; proton; Hydrogen; Water; L-histidine; Hypoxanthine; L-isoleucine; potassium; L-leucine; L-lysinium(1+); L-methionine; L-Methionine Sulfoxide; magnesium; Mn2+; Sodium; Nicotinate; Nitrite; Ornithine; L-phenylalanine; hydrogenphosphate; (R)-Pantothenate; L-proline; Putrescine; Pyridoxal; D-ribose; L-serine; sulfate; Thiamin; L-threonine; L-tyrosine; uracil; L-valine; Xanthine; Zinc.

Boundary reactions, extracellular, leaves the system: L-cysteate(1-); 2-Oxoglutarate; L-alanyl-L-aspartate; L-alanyl-L-glutamine; L-alanyl-L-glutamate; L-alanylglycine; L-alanyl-L-histidine; L-alanyl-L-leucine; L-alanyl-L-threonine; butanesulfonate; Cob(II)alamin; Cadmium; carbon dioxide; ethanesulfonate; Glycyl-L-asparagine; Glycyl-L-aspartate; Gly-Cys; Glycyl-L-glutamine; Glycyl-L-glutamate; Glycylleucine; Glycyl-L-methionine; Glycylphenylalanine; Glycylproline; Glycyl-L-tyrosine; hexanesulfonate; Hg2+; indole-3-acetate; Isethionic acid; Isoprene; (R)-lactate; (S)-lactate; (S)-malate(2-); D-Methionine; L-methionyl-L-alanine; L-methionine-R-sulfoxide; 3-(n-Morpholino)Propanesulfonic Acid; methanesulfonate; Nitrous oxide; Ammonium; Nitric oxide; Nitrate; O2; Oxaloacetate; propionate; Diphosphate; pyruvate; D-serine; Succinate; sulfoacetate; Taurine; Urea.

Boundary reactions, cytosol, leaves the system: Produced biomass.